A KEGG organism pathway
Organism: Streptomyces fodineus (Prokaryotes > Bacteria > Actinomycetota > Streptomyces) (part 3 of 3)
The steps and any description are KEGG's general ones. This genome's genes are matched to them by orthology.

## Further reactions
- Phosphatidylethanolamine <=> 1,2-Diacyl-sn-glycerol. Phosphatidylethanolamine + H2O <=> 1,2-Diacyl-sn-glycerol + Ethanolamine phosphate (R02052, EC 3.1.4.3). Catalysed by phospholipase C: BFF78_02910, BFF78_06775, BFF78_37890, BFF78_38765.
- ADP <=> ATP. ATP + NDP <=> ADP + Nucleoside triphosphate (R00331, EC 2.7.4.6). Catalysed by nucleoside-diphosphate kinase: BFF78_27835.
- L-Ornithine <=> L-Glutamate 5-semialdehyde. L-Ornithine + 2-Oxoglutarate <=> L-Glutamate 5-semialdehyde + L-Glutamate (R00667, EC 2.6.1.13). Catalysed by ornithine--oxo-acid transaminase: BFF78_06395, BFF78_16775, BFF78_35535.
- L-Glutamate 5-semialdehyde <=> L-Glutamyl 5-phosphate. L-Glutamate 5-semialdehyde + Orthophosphate + NADP+ <=> L-Glutamyl 5-phosphate + NADPH + H+ (R03313, EC 1.2.1.41). Catalysed by glutamate-5-semialdehyde dehydrogenase: BFF78_28055.
- N-Acetyl-L-glutamate 5-semialdehyde <=> N-Acetyl-L-glutamate 5-phosphate. N-Acetyl-L-glutamate 5-semialdehyde + Orthophosphate + NADP+ <=> N-Acetyl-L-glutamate 5-phosphate + NADPH + H+ (R03443, EC 1.2.1.38). Catalysed by N-acetyl-gamma-glutamyl-phosphate reductase: BFF78_33630.
- L-Ornithine <=> Putrescine. L-Ornithine <=> Putrescine + CO2 (R00670, EC 4.1.1.17). Catalysed by ornithine decarboxylase: BFF78_11455.
- N-Methylputrescine <=> 1-Methylpyrrolinium. N-Methylputrescine + Oxygen + H+ <=> 1-Methylpyrrolinium + Hydrogen peroxide + Ammonia (R04027, EC 1.4.3.21). Catalysed by primary-amine oxidase: BFF78_10630.
- S-Adenosylmethioninamine + Putrescine <=> Spermidine. S-Adenosylmethioninamine + Putrescine <=> 5'-Methylthioadenosine + Spermidine (R01920, EC 2.5.1.16). Catalysed by spermidine synthase: BFF78_20085.
- sn-Glycerol 3-phosphate <=> Glycerone phosphate. sn-Glycerol 3-phosphate + NAD+ <=> Glycerone phosphate + NADH + H+ (R00842, EC 1.1.1.94). Catalysed by glycerol-3-phosphate dehydrogenase (NAD(P)+): BFF78_13240.
- sn-Glycerol 3-phosphate <=> Glycerone phosphate. sn-Glycerol 3-phosphate + NADP+ <=> Glycerone phosphate + NADPH + H+ (R00844, EC 1.1.1.94). Catalysed by glycerol-3-phosphate dehydrogenase (NAD(P)+): BFF78_13240.
- sn-Glycerol 3-phosphate <=> Glycerone phosphate. sn-Glycerol 3-phosphate + FAD <=> Glycerone phosphate + FADH2 (R00848, EC 1.1.5.3). Catalysed by glycerol-3-phosphate dehydrogenase: BFF78_02615, BFF78_05805, BFF78_17140, BFF78_33220.
- D-Ribulose 5-phosphate <=> D-Xylulose 5-phosphate (R01529, EC 5.1.3.1). Catalysed by ribulose-phosphate 3-epimerase: BFF78_34240.
- 2-Polyprenyl-6-methoxy-1,4-benzoquinone <=> 2-Polyprenyl-3-methyl-6-methoxy-1,4-benzoquinone. 2-Polyprenyl-6-methoxy-1,4-benzoquinone + S-Adenosyl-L-methionine <=> 2-Polyprenyl-3-methyl-6-methoxy-1,4-benzoquinone + S-Adenosyl-L-homocysteine (R08774). Catalysed by demethylmenaquinone methyltransferase / 2-methoxy-6-polyprenyl-1,4-benzoquinol methylase: BFF78_18105.
- D-Fructose 6-phosphate <=> D-Fructose 1,6-bisphosphate. ATP + D-Fructose 6-phosphate <=> ADP + D-Fructose 1,6-bisphosphate (R00756, EC 2.7.1.11). Catalysed by ATP-dependent phosphofructokinase / diphosphate-dependent phosphofructokinase: BFF78_14020, BFF78_30580, BFF78_35555.
- D-Fructose 1,6-bisphosphate <=> Glycerone phosphate + D-Glyceraldehyde 3-phosphate (R01068, EC 4.1.2.13). Catalysed by fructose-bisphosphate aldolase, class II: BFF78_20065, BFF78_37040.
- D-Glyceraldehyde 3-phosphate <=> Glycerone phosphate (R01015, EC 5.3.1.1). Catalysed by triosephosphate isomerase (TIM): BFF78_31545.
- D-Glyceraldehyde 3-phosphate <=> 3-Phospho-D-glyceroyl phosphate. D-Glyceraldehyde 3-phosphate + Orthophosphate + NAD+ <=> 3-Phospho-D-glyceroyl phosphate + NADH + H+ (R01061, EC 1.2.1.12). Catalysed by glyceraldehyde 3-phosphate dehydrogenase (phosphorylating): BFF78_02445, BFF78_31535, BFF78_39790.
- D-Glyceraldehyde 3-phosphate + D-Fructose 6-phosphate <=> D-Erythrose 4-phosphate + D-Xylulose 5-phosphate. D-Fructose 6-phosphate + D-Glyceraldehyde 3-phosphate <=> D-Erythrose 4-phosphate + D-Xylulose 5-phosphate (R01067, EC 2.2.1.1). Catalysed by transketolase: BFF78_06195, BFF78_06885, BFF78_08925, BFF78_31640.
- D-Glyceraldehyde 3-phosphate + Sedoheptulose 7-phosphate <=> D-Xylulose 5-phosphate + D-Ribose 5-phosphate. Sedoheptulose 7-phosphate + D-Glyceraldehyde 3-phosphate <=> D-Ribose 5-phosphate + D-Xylulose 5-phosphate (R01641, EC 2.2.1.1). Catalysed by transketolase: BFF78_06195, BFF78_06885, BFF78_08925, BFF78_31640.
- D-Ribose 5-phosphate <=> 5-Phospho-alpha-D-ribose 1-diphosphate. ATP + D-Ribose 5-phosphate <=> AMP + 5-Phospho-alpha-D-ribose 1-diphosphate (R01049, EC 2.7.6.1). Catalysed by ribose-phosphate pyrophosphokinase: BFF78_04015, BFF78_24695.
- D-Ribose 5-phosphate <=> D-Ribulose 5-phosphate (R01056, EC 5.3.1.6). Catalysed by ribose 5-phosphate isomerase B: BFF78_27750, BFF78_38525.
- D-Glyceraldehyde 3-phosphate + Sedoheptulose 7-phosphate <=> D-Erythrose 4-phosphate + D-Fructose 6-phosphate. Sedoheptulose 7-phosphate + D-Glyceraldehyde 3-phosphate <=> D-Erythrose 4-phosphate + D-Fructose 6-phosphate (R08575, EC 2.2.1.2). Catalysed by transaldolase: BFF78_06890, BFF78_31635.
- D-Fructose 6-phosphate <=> D-Fructose 1,6-bisphosphate. D-Fructose 1,6-bisphosphate + H2O <=> D-Fructose 6-phosphate + Orthophosphate (R00762, EC 3.1.3.11). Catalysed by fructose-1,6-bisphosphatase II: BFF78_15850.
- D-Fructose 6-phosphate <=> D-Fructose 1,6-bisphosphate. Diphosphate + D-Fructose 6-phosphate <=> Orthophosphate + D-Fructose 1,6-bisphosphate (R00764, EC 2.7.1.90). Catalysed by ATP-dependent phosphofructokinase / diphosphate-dependent phosphofructokinase: BFF78_14020, BFF78_30580, BFF78_35555.
- NDP-2-amino-4-oxo-2,6-dideoxy-D-galactose <=> NDP-2-amino-2,6-dideoxy-D-galactose (R11433). Catalysed by NDP-hexose 4-ketoreductase: BFF78_11225, BFF78_15090.
- L-2-Aminoadipate <=> 2-Oxoadipate. L-2-Aminoadipate + 2-Oxoglutarate <=> 2-Oxoadipate + L-Glutamate (R01939, EC 2.6.1.39). Catalysed by 2-aminoadipate transaminase: BFF78_18695.
- 2-Oxoadipate <=> Glutaryl-CoA. 2-Oxoadipate + CoA + NAD+ <=> Glutaryl-CoA + CO2 + NADH + H+ (R01933, EC 1.2.1.-). Catalysed by dihydrolipoyl dehydrogenase: BFF78_05590, BFF78_10655, BFF78_30280.
- Glutaryl-CoA <=> Crotonoyl-CoA. Glutaryl-CoA + Electron-transferring flavoprotein <=> Crotonoyl-CoA + Reduced electron-transferring flavoprotein + CO2 (R02488, EC 1.3.8.6). Catalysed by glutaryl-CoA dehydrogenase: BFF78_32680.
- Deacetylcephalosporin C <=> Cephalosporin C. Cephalosporin C + H2O <=> Deacetylcephalosporin C + Acetate (R03062, EC 3.1.1.41). Catalysed by cephalosporin-C deacetylase: BFF78_38385.
- Cephalosporin C <=> (7R)-7-(5-Carboxy-5-oxopentanoyl)aminocephalosporinate. Cephalosporin C + H2O + Oxygen <=> (7R)-7-(5-Carboxy-5-oxopentanoyl)aminocephalosporinate + Ammonia + Hydrogen peroxide (R07400, EC 1.4.3.3). Catalysed by D-amino-acid oxidase: BFF78_06535, BFF78_37385.
- 1-Deoxypentalenate <=> Pentalenate. 1-Deoxypentalenate + Reduced ferredoxin + Oxygen <=> Pentalenate + Oxidized ferredoxin + H2O (R10158, EC 1.14.15.11). Catalysed by pentalenic acid synthase: BFF78_03950, BFF78_04520.
- Indole <=> L-Tryptophan. L-Serine + Indole <=> L-Tryptophan + H2O (R00674, EC 4.2.1.20). Catalysed by tryptophan synthase alpha chain: BFF78_30995; tryptophan synthase beta chain: BFF78_30990.
- L-Arginine <=> L-Citrulline. L-Arginine + H2O <=> L-Citrulline + Ammonia (R00552, EC 3.5.3.6). Catalysed by arginine deiminase: BFF78_11555.
- L-Arginine <=> Agmatine. L-Arginine <=> Agmatine + CO2 (R00566, EC 4.1.1.19). Catalysed by arginine decarboxylase: BFF78_03010.
- Agmatine <=> N-Carbamoylputrescine. Agmatine + H2O <=> N-Carbamoylputrescine + Ammonia (R01416, EC 3.5.3.12). Catalysed by agmatine deiminase: BFF78_13455.
- Propanoyl-CoA <=> (S)-Methylmalonyl-CoA. ATP + Propanoyl-CoA + HCO3- <=> ADP + Orthophosphate + (S)-Methylmalonyl-CoA (R01859, EC 6.4.1.3). Catalysed by acetyl-CoA/propionyl-CoA/long-chain acyl-CoA carboxylase, biotin carboxylase, biotin carboxyl carrier protein: BFF78_16420; propionyl-CoA/long-chain acyl-CoA carboxylase carboxyl transferase subunit: BFF78_16400; acyl-CoA carboxylase epsilon subunit: BFF78_16405.
- Prephenate <=> 3-(4-Hydroxyphenyl)pyruvate. Prephenate + NAD+ <=> 3-(4-Hydroxyphenyl)pyruvate + CO2 + NADH + H+ (R01728, EC 1.3.1.12). Catalysed by prephenate dehydrogenase: BFF78_32620.
- Demethylphosphinothricin <=> N-Acetyldemethylphosphinothricin. Demethylphosphinothricin + Acetyl-CoA <=> N-Acetyldemethylphosphinothricin + CoA (R08871, EC 2.3.1.183). Catalysed by phosphinothricin acetyltransferase: BFF78_24325.
- N-Acetylphosphinothricin <=> L-Phosphinothricin. Acetyl-CoA + L-Phosphinothricin <=> CoA + N-Acetylphosphinothricin (R08938, EC 2.3.1.183). Catalysed by phosphinothricin acetyltransferase: BFF78_24325.
- Isocitrate <=> Oxalosuccinate. Isocitrate + NADP+ <=> Oxalosuccinate + NADPH + H+ (R01899, EC 1.1.1.42). Catalysed by isocitrate dehydrogenase: BFF78_05835.
- Oxalosuccinate <=> 2-Oxoglutarate. Oxalosuccinate <=> 2-Oxoglutarate + CO2 (R00268, EC 1.1.1.42). Catalysed by isocitrate dehydrogenase: BFF78_05835.
- (S)-Malate <=> Fumarate. (S)-Malate <=> Fumarate + H2O (R01082, EC 4.2.1.2). Catalysed by fumarate hydratase, class I: BFF78_15865; fumarate hydratase, class II: BFF78_04730, aspA (BFF78_15870).
- D-Glucose 1-phosphate <=> alpha-D-Glucose 6-phosphate (R00959, EC 5.4.2.2). Catalysed by phosphoglucomutase: BFF78_39915.
- alpha-D-Glucose 6-phosphate <=> beta-D-Glucose 6-phosphate (R02739, EC 5.3.1.9). Catalysed by glucose-6-phosphate isomerase: BFF78_06905, BFF78_31565.
- beta-D-Glucose 6-phosphate <=> D-Glucono-1,5-lactone 6-phosphate. beta-D-Glucose 6-phosphate + NADP+ <=> D-Glucono-1,5-lactone 6-phosphate + NADPH + H+ (R02736, EC 1.1.1.363, 1.1.1.49). Catalysed by glucose-6-phosphate 1-dehydrogenase: BFF78_06895, BFF78_31630.
- D-Glucono-1,5-lactone 6-phosphate <=> 6-Phospho-D-gluconate. D-Glucono-1,5-lactone 6-phosphate + H2O <=> 6-Phospho-D-gluconate (R02035, EC 3.1.1.31). Catalysed by 6-phosphogluconolactonase: BFF78_31620; 6-phosphogluconolactonase: BFF78_04130.
- 6-Phospho-D-gluconate <=> D-Ribulose 5-phosphate. 6-Phospho-D-gluconate + NADP+ <=> D-Ribulose 5-phosphate + CO2 + NADPH + H+ (R01528, EC 1.1.1.44). Catalysed by 6-phosphogluconate dehydrogenase: BFF78_05095, BFF78_06910, BFF78_21220.
- 6-Phospho-D-gluconate <=> D-Ribulose 5-phosphate. 6-Phospho-D-gluconate + NAD+ <=> D-Ribulose 5-phosphate + CO2 + NADH + H+ (R10221, EC 1.1.1.343). Catalysed by 6-phosphogluconate dehydrogenase: BFF78_05095, BFF78_06910, BFF78_21220.
- beta-D-Glucose 6-phosphate <=> D-Glucono-1,5-lactone 6-phosphate. beta-D-Glucose 6-phosphate + NAD+ <=> D-Glucono-1,5-lactone 6-phosphate + NADH + H+ (R10907, EC 1.1.1.363). Catalysed by glucose-6-phosphate 1-dehydrogenase: BFF78_06895, BFF78_31630.
- alpha-D-Glucose 6-phosphate <=> beta-D-Fructose 6-phosphate (R02740, EC 5.3.1.9). Catalysed by glucose-6-phosphate isomerase: BFF78_06905, BFF78_31565.
- alpha-D-Glucose 6-phosphate <=> D-Fructose 6-phosphate (R13199, EC 5.3.1.9). Catalysed by glucose-6-phosphate isomerase: BFF78_06905, BFF78_31565.
- D-Glucose 1-phosphate <=> D-Glucose 6-phosphate (R08639, EC 5.4.2.2). Catalysed by phosphoglucomutase: BFF78_39915.
- D-Glucose 6-phosphate <=> D-Glucose. ATP + D-Glucose <=> ADP + D-Glucose 6-phosphate (R00299, EC 2.7.1.2). Catalysed by glucokinase: BFF78_09900, BFF78_23360, BFF78_30535, BFF78_36925.
- D-Gluconic acid <=> 6-Phospho-D-gluconate. ATP + D-Gluconic acid <=> ADP + 6-Phospho-D-gluconate (R01737, EC 2.7.1.12). Catalysed by gluconokinase: BFF78_33095.
- D-Glucose 6-phosphate <=> D-Fructose 6-phosphate (R00771, EC 5.3.1.9). Catalysed by glucose-6-phosphate isomerase: BFF78_06905, BFF78_31565.
- D-Glucose 6-phosphate <=> 1D-myo-Inositol 3-phosphate (R07324, EC 5.5.1.4). Catalysed by myo-inositol-1-phosphate synthase: BFF78_05235, BFF78_21320.
- 1D-myo-Inositol 3-phosphate <=> myo-Inositol. 1D-myo-Inositol 3-phosphate + H2O <=> myo-Inositol + Orthophosphate (R01187, EC 3.1.3.25). Catalysed by myo-inositol-1(or 4)-monophosphatase: BFF78_03035, BFF78_11875, BFF78_12835.
- myo-Inositol <=> 2,4,6/3,5-Pentahydroxycyclohexanone. myo-Inositol + NAD+ <=> 2,4,6/3,5-Pentahydroxycyclohexanone + NADH + H+ (R01183, EC 1.1.1.18). Catalysed by myo-inositol 2-dehydrogenase / D-chiro-inositol 1-dehydrogenase: BFF78_06020, BFF78_09925, BFF78_27100, BFF78_38770.
- Starch <=> D-Glucose 1-phosphate. Starch + Orthophosphate <=> Amylose + D-Glucose 1-phosphate (R02111, EC 2.4.1.1). Catalysed by glycogen phosphorylase: BFF78_13935; 4-alpha-glucanotransferase: BFF78_27550.
- Starch <=> Maltose + Dextrin. Starch <=> Dextrin + Maltose (R02112, EC 3.2.1.1). Catalysed by alpha-amylase: BFF78_30055; maltose alpha-D-glucosyltransferase / alpha-amylase: BFF78_13945, BFF78_39460.
- Maltodextrin <=> Maltose. Maltodextrin + H2O <=> Maltose (R11262, EC 3.2.1.1). Catalysed by alpha-amylase: BFF78_30055; maltose alpha-D-glucosyltransferase / alpha-amylase: BFF78_13945, BFF78_39460.
- alpha,alpha-Trehalose <=> D-Glucose. alpha,alpha-Trehalose + H2O <=> 2 D-Glucose (R00010, EC 3.2.1.28). Catalysed by alpha,alpha-trehalase: BFF78_00215.
- alpha,alpha-Trehalose <=> D-Glucose. alpha,alpha-Trehalose + Orthophosphate <=> D-Glucose + beta-D-Glucose 1-phosphate (R02727, EC 2.4.1.64). Catalysed by alpha,alpha-trehalose phosphorylase: BFF78_00510, BFF78_03375.
- O-Succinyl-L-homoserine <=> Succinate + L-Cystathionine. O-Succinyl-L-homoserine + L-Cysteine <=> L-Cystathionine + Succinate (R03260, EC 2.5.1.48). Catalysed by cystathionine gamma-synthase: BFF78_16280.
- Succinate <=> Succinyl-CoA. ATP + Succinate + CoA <=> ADP + Orthophosphate + Succinyl-CoA (R00405, EC 6.2.1.5). Catalysed by succinyl-CoA synthetase alpha subunit: BFF78_16955; succinyl-CoA synthetase beta subunit: BFF78_16960.
- Succinate <=> Fumarate. Quinone + Succinate <=> Hydroquinone + Fumarate (R02164, EC 1.3.5.1). Catalysed by succinate dehydrogenase flavoprotein subunit: sdhA (BFF78_04815), BFF78_15535, BFF78_16710; succinate dehydrogenase iron-sulfur subunit: BFF78_04810, BFF78_15540, BFF78_16715; succinate dehydrogenase cytochrome b subunit: BFF78_04820, BFF78_16700; succinate dehydrogenase membrane anchor subunit: BFF78_16705.
- L-Threonine <=> Glycine. L-Threonine <=> Glycine + Acetaldehyde (R00751, EC 4.1.2.48). Catalysed by threonine aldolase: BFF78_36855.
- L-Threonine <=> 2-Oxobutanoate. L-Threonine <=> 2-Oxobutanoate + Ammonia (R00996, EC 4.3.1.19). Catalysed by threonine dehydratase: BFF78_16260, BFF78_39180.
- dTDP-3-amino-2,3,6-trideoxy-C-methyl-D-erythro-hexopyranos-4-ulose <=> dTDP-L-4-oxovancosamine (R06628, EC 5.1.3.-). Catalysed by 5-epimerase: BFF78_11210.
- dTDP-3-amino-2,3,6-trideoxy-4-keto-D-glucose <=> dTDP-3-amino-4-oxo-2,3,6-trideoxy-L-allose (R11138). Catalysed by 5-epimerase: BFF78_11210.
- dTDP-4-oxo-2-deoxy-alpha-D-pentos-2-ene <=> dTDP-4-oxo-2-deoxy-beta-L-xylose. dTDP-4-oxo-2-deoxy-alpha-D-pentos-2-ene + NADPH + H+ <=> dTDP-4-oxo-2-deoxy-beta-L-xylose + NADP+ (R11474, EC 1.1.1.-). Catalysed by NDP-hexose C3-ketoreductase / dTDP-4-oxo-2-deoxy-alpha-D-pentos-2-ene 2,3-reductase: BFF78_11185.
- Penicillin <=> 6-Aminopenicillanate. Penicillin + H2O <=> Carboxylate + 6-Aminopenicillanate (R02170, EC 3.5.1.11). Catalysed by penicillin G amidase: BFF78_24420.
- Penicillin <=> Penicilloic acid. Penicillin + H2O <=> Penicilloic acid (R06363, EC 3.5.2.6). Catalysed by beta-lactamase class A: BFF78_02940, BFF78_02950, BFF78_05460.
- Fe-coproporphyrin III <=> Coproporphyrin III. Fe-coproporphyrin III + 2 H+ <=> Coproporphyrin III + Fe2+ (R11329, EC 4.99.1.9). Catalysed by protoporphyrin/coproporphyrin ferrochelatase: BFF78_11880.
- Aminofructose 6-phosphate <=> Iminoerythrose 4-phosphate. Aminofructose 6-phosphate + D-Ribose 5-phosphate <=> Iminoerythrose 4-phosphate + Sedoheptulose 7-phosphate (R06590, EC 2.2.1.1). Catalysed by transketolase: BFF78_06195, BFF78_06885, BFF78_08925, BFF78_31640.
- AminoDAHP <=> AminoDHQ. AminoDAHP <=> AminoDHQ + Orthophosphate (R06592). Catalysed by 5-deoxy-5-amino-3-dehydroquinate synthase: BFF78_27240.
- AminoDHQ <=> 5-Amino-5-deoxy-3-dehydroshikimate. AminoDHQ <=> 5-Amino-5-deoxy-3-dehydroshikimate + H2O (R06593). Catalysed by 5-deoxy-5-amino-3-dehydroquinate dehydratase: BFF78_27235.
- 5-Amino-5-deoxy-3-dehydroshikimate <=> 3-Amino-5-hydroxybenzoate. 5-Amino-5-deoxy-3-dehydroshikimate <=> 3-Amino-5-hydroxybenzoate + H2O (R06595, EC 4.2.1.144). Catalysed by 3-amino-5-hydroxybenzoate synthase: BFF78_27075.
- Kanosamine <=> Kanosamine 6-phosphate. ATP + Kanosamine <=> ADP + Kanosamine 6-phosphate (R06588, EC 2.7.1.179). Catalysed by kanosamine 6-kinase: BFF78_27090.
- Cadaverine <=> 5-Aminopentanal. Cadaverine + H2O + Oxygen <=> 5-Aminopentanal + Ammonia + Hydrogen peroxide (R06740, EC 1.4.3.21). Catalysed by primary-amine oxidase: BFF78_10630.
- AMP <=> ADP. ATP + AMP <=> 2 ADP (R00127, EC 2.7.4.3). Catalysed by adenylate kinase: BFF78_17395.
- IMP <=> 1-(5'-Phosphoribosyl)-5-formamido-4-imidazolecarboxamide. IMP + H2O <=> 1-(5'-Phosphoribosyl)-5-formamido-4-imidazolecarboxamide (R01127, EC 3.5.4.10). Catalysed by phosphoribosylaminoimidazolecarboxamide formyltransferase / IMP cyclohydrolase: BFF78_16920.
- IMP <=> Xanthosine 5'-phosphate. IMP + NAD+ + H2O <=> Xanthosine 5'-phosphate + NADH + H+ (R01130, EC 1.1.1.205). Catalysed by IMP dehydrogenase: BFF78_17155, BFF78_17160.
- Xanthosine 5'-phosphate <=> Xanthine. Xanthosine 5'-phosphate + Diphosphate <=> Xanthine + 5-Phospho-alpha-D-ribose 1-diphosphate (R02142, EC 2.4.2.8). Catalysed by hypoxanthine phosphoribosyltransferase: BFF78_19140.
- Xanthosine 5'-phosphate <=> Xanthosine. Xanthosine 5'-phosphate + H2O <=> Xanthosine + Orthophosphate (R02719, EC 3.1.3.5). Catalysed by 5'-nucleotidase: BFF78_33430; 5'-nucleotidase: BFF78_26225; 5'/3'-nucleotidase: BFF78_39960.
- Xanthosine <=> Xanthine. Xanthosine + Orthophosphate <=> Xanthine + alpha-D-Ribose 1-phosphate (R02297, EC 2.4.2.1). Catalysed by purine-nucleoside phosphorylase: BFF78_16440.
- L-Asparagine <=> L-Aspartate. L-Asparagine + H2O <=> L-Aspartate + Ammonia (R00485, EC 3.5.1.1). Catalysed by L-asparaginase: BFF78_36225.
- Sulfate <=> Adenylyl sulfate. ATP + Sulfate <=> Diphosphate + Adenylyl sulfate (R00529, EC 2.7.7.4). Catalysed by sulfate adenylyltransferase subunit 1: BFF78_10550; sulfate adenylyltransferase subunit 2: BFF78_10545.
- L-Asparagine <=> L-Aspartate. ATP + L-Aspartate + L-Glutamine + H2O <=> AMP + Diphosphate + L-Asparagine + L-Glutamate (R00578, EC 6.3.5.4). Catalysed by asparagine synthase (glutamine-hydrolysing): BFF78_35705, BFF78_37565, BFF78_38785.
- N-Acetylornithine <=> L-Ornithine. N-Acetylornithine + H2O <=> Acetate + L-Ornithine (R00669, EC 3.5.1.16). Catalysed by acetylornithine deacetylase: BFF78_18610.
- Ethanol <=> Acetaldehyde. Ethanol + NADP+ <=> Acetaldehyde + NADPH + H+ (R00746, EC 1.1.1.2). Catalysed by alcohol dehydrogenase (NADP+): BFF78_16330.
- Ethanol <=> Acetaldehyde. Ethanol + NAD+ <=> Acetaldehyde + NADH + H+ (R00754, EC 1.1.1.1). Catalysed by S-(hydroxymethyl)glutathione dehydrogenase / alcohol dehydrogenase: BFF78_29595, BFF78_32925; alcohol dehydrogenase, propanol-preferring: BFF78_04470, BFF78_11695, BFF78_26830, BFF78_37760, BFF78_39095.
- 5-Phosphoribosylamine <=> 5-Phospho-alpha-D-ribose 1-diphosphate. 5-Phosphoribosylamine + Diphosphate + L-Glutamate <=> L-Glutamine + 5-Phospho-alpha-D-ribose 1-diphosphate + H2O (R01072, EC 2.4.2.14). Catalysed by amidophosphoribosyltransferase: BFF78_22330.
- L-Leucine <=> 4-Methyl-2-oxopentanoate. L-Leucine + 2-Oxoglutarate <=> 4-Methyl-2-oxopentanoate + L-Glutamate (R01090, EC 2.6.1.42). Catalysed by branched-chain amino acid aminotransferase: BFF78_13475, BFF78_33855.
- Butanoyl-CoA <=> Crotonoyl-CoA. Butanoyl-CoA + FAD <=> FADH2 + Crotonoyl-CoA (R01175, EC 1.3.3.6, 1.3.8.7). Catalysed by acyl-CoA oxidase: BFF78_07515; acyl-CoA dehydrogenase: BFF78_11510, BFF78_33025, BFF78_38035, BFF78_40865.
- alpha-D-Glucose <=> beta-D-Glucose (R01602, EC 5.1.3.3). Catalysed by aldose 1-epimerase: BFF78_20075, BFF78_28990, BFF78_29085.
- beta-D-Glucose <=> beta-D-Glucose 6-phosphate. ATP + beta-D-Glucose <=> ADP + beta-D-Glucose 6-phosphate (R01600, EC 2.7.1.2). Catalysed by glucokinase: BFF78_09900, BFF78_23360, BFF78_30535, BFF78_36925.
- beta-D-Glucose <=> beta-D-Glucose 6-phosphate. Polyphosphate + beta-D-Glucose <=> Polyphosphate + beta-D-Glucose 6-phosphate (R02187, EC 2.7.1.63). Catalysed by polyphosphate glucokinase: BFF78_15820.
- Apo-[acyl-carrier protein] <=> Acyl-carrier protein. CoA + Apo-[acyl-carrier protein] <=> Adenosine 3',5'-bisphosphate + Acyl-carrier protein (R01625, EC 2.7.8.7). Catalysed by holo-[acyl-carrier protein] synthase: BFF78_17310; enterobactin synthetase component D / holo-[acyl-carrier protein] synthase: BFF78_06830, BFF78_27230, BFF78_28850.
- alpha-D-Glucose <=> alpha-D-Glucose 6-phosphate. ATP + alpha-D-Glucose <=> ADP + alpha-D-Glucose 6-phosphate (R01786, EC 2.7.1.2). Catalysed by glucokinase: BFF78_09900, BFF78_23360, BFF78_30535, BFF78_36925.
- (S)-3-Hydroxybutanoyl-CoA <=> Acetoacetyl-CoA. (S)-3-Hydroxybutanoyl-CoA + NAD+ <=> Acetoacetyl-CoA + NADH + H+ (R01975, EC 1.1.1.35). Catalysed by 3-hydroxyacyl-CoA dehydrogenase / enoyl-CoA hydratase / 3-hydroxybutyryl-CoA epimerase: BFF78_06570.
- alpha-D-Glucose <=> alpha-D-Glucose 6-phosphate. Polyphosphate + alpha-D-Glucose <=> Polyphosphate + alpha-D-Glucose 6-phosphate (R02189, EC 2.7.1.63). Catalysed by polyphosphate glucokinase: BFF78_15820.
- N-Acetylornithine <=> N-Acetyl-L-glutamate 5-semialdehyde. N-Acetylornithine + 2-Oxoglutarate <=> N-Acetyl-L-glutamate 5-semialdehyde + L-Glutamate (R02283, EC 2.6.1.11). Catalysed by acetylornithine/N-succinyldiaminopimelate aminotransferase: BFF78_33645.
- Prunasin <=> Mandelonitrile. Prunasin + H2O <=> Mandelonitrile + D-Glucose (R02558, EC 3.2.1.21). Catalysed by beta-glucosidase: BFF78_13415, BFF78_29075; beta-glucosidase: BFF78_07070, BFF78_26455, BFF78_28350.
- Long-chain alcohol <=> Wax ester. Long-chain acyl-CoA + Long-chain alcohol <=> CoA + Wax ester (R13459, EC 2.3.1.75). Catalysed by wax synthase / diacylglycerol O-acyltransferase: BFF78_05055.
- Prunasin <=> Amygdalin. Prunasin + D-Glucose <=> Amygdalin + H2O (R02985, EC 3.2.1.21). Catalysed by beta-glucosidase: BFF78_13415, BFF78_29075; beta-glucosidase: BFF78_07070, BFF78_26455, BFF78_28350.
- (S)-3-Hydroxybutanoyl-CoA <=> Crotonoyl-CoA. (S)-3-Hydroxybutanoyl-CoA <=> Crotonoyl-CoA + H2O (R03026, EC 4.2.1.17). Catalysed by enoyl-CoA hydratase: BFF78_13815; 3-hydroxyacyl-CoA dehydrogenase / enoyl-CoA hydratase / 3-hydroxybutyryl-CoA epimerase: BFF78_06570.
- (S)-2-Methylbutanoyl-CoA <=> 2-Methylbut-2-enoyl-CoA. (S)-2-Methylbutanoyl-CoA + Acceptor <=> 2-Methylbut-2-enoyl-CoA + Reduced acceptor (R03172, EC 1.3.8.5, 1.3.8.7). Catalysed by acyl-CoA dehydrogenase: BFF78_11510, BFF78_33025, BFF78_38035, BFF78_40865; short-chain 2-methylacyl-CoA dehydrogenase: BFF78_26595.
- Links (S)-2-Methylbutanoyl-CoA and CoA. (S)-2-Methylbutanoyl-CoA + Enzyme N6-(dihydrolipoyl)lysine <=> CoA + [Dihydrolipoyllysine-residue (2-methylpropanoyl)transferase] S-(2-methylbutanoyl)dihydrolipoyllysine (R03174, EC 2.3.1.168). Catalysed by 2-oxoisovalerate dehydrogenase E2 component (dihydrolipoyl transacylase): BFF78_20890, BFF78_20945.
- (S,S)-Butane-2,3-diol <=> (S)-Acetoin. (S,S)-Butane-2,3-diol + NAD+ <=> (S)-Acetoin + NADH + H+ (R03707, EC 1.1.1.76). Catalysed by meso-butanediol dehydrogenase / (S,S)-butanediol dehydrogenase / diacetyl reductase: BFF78_12305.
- 5-Phosphoribosylamine <=> 5'-Phosphoribosylglycinamide. ATP + 5-Phosphoribosylamine + Glycine <=> ADP + Orthophosphate + 5'-Phosphoribosylglycinamide (R04144, EC 6.3.4.13). Catalysed by phosphoribosylamine---glycine ligase: BFF78_22245.
- 5'-Phosphoribosylglycinamide <=> 5'-Phosphoribosyl-N-formylglycinamide. 10-Formyltetrahydrofolate + 5'-Phosphoribosylglycinamide <=> Tetrahydrofolate + 5'-Phosphoribosyl-N-formylglycinamide (R04325, EC 2.1.2.2). Catalysed by phosphoribosylglycinamide formyltransferase 1: BFF78_16925.
- 5'-Phosphoribosyl-N-formylglycinamide <=> 2-(Formamido)-N1-(5'-phosphoribosyl)acetamidine. ATP + 5'-Phosphoribosyl-N-formylglycinamide + L-Glutamine + H2O <=> ADP + Orthophosphate + 2-(Formamido)-N1-(5'-phosphoribosyl)acetamidine + L-Glutamate (R04463, EC 6.3.5.3). Catalysed by phosphoribosylformylglycinamidine synthase subunit PurS: BFF78_22305; phosphoribosylformylglycinamidine synthase subunit PurQ / glutaminase: BFF78_22310; phosphoribosylformylglycinamidine synthase subunit PurL: BFF78_22315.
- 2-(Formamido)-N1-(5'-phosphoribosyl)acetamidine <=> Aminoimidazole ribotide. ATP + 2-(Formamido)-N1-(5'-phosphoribosyl)acetamidine <=> ADP + Orthophosphate + Aminoimidazole ribotide (R04208, EC 6.3.3.1). Catalysed by phosphoribosylformylglycinamidine cyclo-ligase: BFF78_22335.
- Aminoimidazole ribotide <=> 5-Carboxyamino-1-(5-phospho-D-ribosyl)imidazole. ATP + Aminoimidazole ribotide + HCO3- <=> ADP + Orthophosphate + 5-Carboxyamino-1-(5-phospho-D-ribosyl)imidazole (R07404, EC 6.3.4.18). Catalysed by 5-(carboxyamino)imidazole ribonucleotide synthase: BFF78_25075.
- 5-Carboxyamino-1-(5-phospho-D-ribosyl)imidazole <=> 1-(5-Phospho-D-ribosyl)-5-amino-4-imidazolecarboxylate (R07405, EC 5.4.99.18). Catalysed by 5-(carboxyamino)imidazole ribonucleotide mutase: BFF78_25080.
- 1-(5-Phospho-D-ribosyl)-5-amino-4-imidazolecarboxylate <=> 1-(5'-Phosphoribosyl)-5-amino-4-(N-succinocarboxamide)-imidazole. ATP + 1-(5-Phospho-D-ribosyl)-5-amino-4-imidazolecarboxylate + L-Aspartate <=> ADP + Orthophosphate + 1-(5'-Phosphoribosyl)-5-amino-4-(N-succinocarboxamide)-imidazole (R04591, EC 6.3.2.6). Catalysed by phosphoribosylaminoimidazole-succinocarboxamide synthase: BFF78_22260.
- 1-(5'-Phosphoribosyl)-5-amino-4-(N-succinocarboxamide)-imidazole <=> 1-(5'-Phosphoribosyl)-5-amino-4-imidazolecarboxamide. 1-(5'-Phosphoribosyl)-5-amino-4-(N-succinocarboxamide)-imidazole <=> Fumarate + 1-(5'-Phosphoribosyl)-5-amino-4-imidazolecarboxamide (R04559, EC 4.3.2.2). Catalysed by adenylosuccinate lyase: BFF78_35365.
- 1-(5'-Phosphoribosyl)-5-amino-4-imidazolecarboxamide <=> 1-(5'-Phosphoribosyl)-5-formamido-4-imidazolecarboxamide. 10-Formyltetrahydrofolate + 1-(5'-Phosphoribosyl)-5-amino-4-imidazolecarboxamide <=> Tetrahydrofolate + 1-(5'-Phosphoribosyl)-5-formamido-4-imidazolecarboxamide (R04560, EC 2.1.2.3). Catalysed by phosphoribosylaminoimidazolecarboxamide formyltransferase / IMP cyclohydrolase: BFF78_16920.
- (2S,3S)-3-Hydroxy-2-methylbutanoyl-CoA <=> 2-Methylacetoacetyl-CoA. (2S,3S)-3-Hydroxy-2-methylbutanoyl-CoA + NAD+ <=> 2-Methylacetoacetyl-CoA + NADH + H+ (R04203, EC 1.1.1.35). Catalysed by 3-hydroxyacyl-CoA dehydrogenase / enoyl-CoA hydratase / 3-hydroxybutyryl-CoA epimerase: BFF78_06570.
- (2S,3S)-3-Hydroxy-2-methylbutanoyl-CoA <=> 2-Methylbut-2-enoyl-CoA. (2S,3S)-3-Hydroxy-2-methylbutanoyl-CoA <=> 2-Methylbut-2-enoyl-CoA + H2O (R04204, EC 4.2.1.17). Catalysed by enoyl-CoA hydratase: BFF78_13815; 3-hydroxyacyl-CoA dehydrogenase / enoyl-CoA hydratase / 3-hydroxybutyryl-CoA epimerase: BFF78_06570.
- 2-Octaprenyl-6-methoxy-1,4-benzoquinone <=> 2-Octaprenyl-3-methyl-6-methoxy-1,4-benzoquinone. 2-Octaprenyl-6-methoxy-1,4-benzoquinone + S-Adenosyl-L-methionine <=> 2-Octaprenyl-3-methyl-6-methoxy-1,4-benzoquinone + S-Adenosyl-L-homocysteine (R04990). Catalysed by demethylmenaquinone methyltransferase / 2-methoxy-6-polyprenyl-1,4-benzoquinol methylase: BFF78_18105.
- Diplopterol <=> Squalene. Squalene + H2O <=> Diplopterol (R07323, EC 4.2.1.129). Catalysed by squalene-hopene/tetraprenyl-beta-curcumene cyclase: BFF78_06420.
- Butanoyl-CoA <=> Crotonoyl-CoA. Butanoyl-CoA + NADP+ <=> Crotonoyl-CoA + NADPH + H+ (R09738, EC 1.3.1.86). Catalysed by crotonyl-CoA reductase: BFF78_09060, BFF78_11115.
- dTDP-6-deoxy-beta-L-talose <=> dTDP-L-rhamnose (R10279, EC 5.1.3.25). Catalysed by dTDP-L-rhamnose 4-epimerase: BFF78_40280.
- meso-2,3-Butanediol <=> (R)-Acetoin. meso-2,3-Butanediol + NAD+ <=> (R)-Acetoin + NADH + H+ (R10505, EC 1.1.1.-). Catalysed by meso-butanediol dehydrogenase / (S,S)-butanediol dehydrogenase / diacetyl reductase: BFF78_12305.
- Very-long-chain acyl-CoA <=> Very-long-chain alpha-carboxyacyl-CoA. ATP + Very-long-chain acyl-CoA + HCO3- <=> ADP + Orthophosphate + Very-long-chain alpha-carboxyacyl-CoA (R13256, EC 6.4.1.-). Catalysed by acetyl-CoA/propionyl-CoA/long-chain acyl-CoA carboxylase, biotin carboxylase, biotin carboxyl carrier protein: BFF78_16420; propionyl-CoA/long-chain acyl-CoA carboxylase carboxyl transferase subunit: BFF78_16400; acyl-CoA carboxylase epsilon subunit: BFF78_16405.
- Bilirubin <=> Biliverdin. Bilirubin + Oxidised coenzyme F420-(gamma-Glu)n <=> Biliverdin + Reduced coenzyme F420-(gamma-Glu)n (R12481, EC 1.3.98.-). Catalysed by F420H(2)-dependent biliverdin reductase: BFF78_20120.
- Links Very-long-chain acyl-[acyl-carrier protein] and Very-long-chain trans-2-enoyl-[acyl-carrier protein]. Very-long-chain acyl-[acyl-carrier protein] + NAD+ <=> Very-long-chain trans-2-enoyl-[acyl-carrier protein] + NADH + H+ (R13265, EC 1.3.1.118). Catalysed by meromycolic acid enoyl-[acyl-carrier protein] reductase: BFF78_32330.
- UDP-glucose <=> D-Glucose 1-phosphate. UTP + D-Glucose 1-phosphate <=> Diphosphate + UDP-glucose (R00289, EC 2.7.7.9). Catalysed by UTP--glucose-1-phosphate uridylyltransferase: BFF78_24430, BFF78_28035.
- D-Fructose <=> D-Fructose 6-phosphate. ATP + D-Fructose <=> ADP + D-Fructose 6-phosphate (R00760, EC 2.7.1.4). Catalysed by fructokinase: BFF78_31485.
- Sucrose <=> D-Fructose. Sucrose + H2O <=> D-Fructose + D-Glucose (R00801, EC 3.2.1.20). Catalysed by alpha-glucosidase: BFF78_06785, BFF78_14675, BFF78_30050, BFF78_31600, BFF78_34655.
- UDP-glucose <=> alpha,alpha'-Trehalose 6-phosphate. UDP-glucose + alpha-D-Glucose 6-phosphate <=> UDP + alpha,alpha'-Trehalose 6-phosphate (R02737, EC 2.4.1.15). Catalysed by trehalose 6-phosphate synthase: BFF78_23380.
- alpha,alpha'-Trehalose 6-phosphate <=> alpha,alpha-Trehalose. alpha,alpha'-Trehalose 6-phosphate + H2O <=> alpha,alpha-Trehalose + Orthophosphate (R02778, EC 3.1.3.12). Catalysed by trehalose 6-phosphate phosphatase: BFF78_23375.
- UDP-glucose <=> UDP-3-ketoglucose. UDP-glucose + NAD+ <=> UDP-3-ketoglucose + NADH + H+ (R06594, EC 1.1.1.-). Catalysed by oxidoreductase: BFF78_27080.
- UDP-3-ketoglucose <=> UDP-kanosamine. UDP-3-ketoglucose + L-Glutamate <=> UDP-kanosamine + 2-Oxoglutarate (R06586, EC 2.6.1.-). Catalysed by 3-amino-5-hydroxybenzoate synthase: BFF78_27075.
- UDP-kanosamine <=> Kanosamine (R06587). Catalysed by AHBA synthesis associated protein: BFF78_27085.
- (S)-3-Methyl-2-oxopentanoic acid + Enzyme N6-(lipoyl)lysine <=> [Dihydrolipoyllysine-residue (2-methylpropanoyl)transferase] S-(2-methylbutanoyl)dihydrolipoyllysine + CO2 (R04225, EC 1.2.4.4). Catalysed by 2-oxoisovalerate dehydrogenase E1 component subunit alpha: BFF78_20900, BFF78_20955; 2-oxoisovalerate dehydrogenase E1 component subunit beta: BFF78_20895, BFF78_20950.
- Prephytoene diphosphate <=> all-trans-Phytoene + Diphosphate (R07270, EC 2.5.1.32). Catalysed by 15-cis-phytoene synthase: BFF78_06435, BFF78_07375.
- Enzyme N6-(dihydrolipoyl)lysine + NAD+ <=> Enzyme N6-(lipoyl)lysine + NADH + H+ (R07618, EC 1.8.1.4). Catalysed by dihydrolipoyl dehydrogenase: BFF78_05590, BFF78_10655, BFF78_30280.
- Long-chain acyl-[acyl-carrier protein] + NAD+ <=> Long-chain trans-2-enoyl-[acyl-carrier protein] + NADH + H+ (R13261, EC 1.3.1.118). Catalysed by meromycolic acid enoyl-[acyl-carrier protein] reductase: BFF78_32330.

## Other genes on the map
- BFF78_07785: nitric oxide synthase oxygenase [K00491; EC 1.14.14.47]
- BFF78_28570: pyruvate, phosphate dikinase [K01006; EC 2.7.9.1]
- BFF78_11170: L-lysine 6-monooxygenase [K10531; EC 1.14.13.195, 1.14.13.196]
- BFF78_37575: pyoverdine biosynthesis protein PvcA [K22952; EC 4.1.99.24]

The pathway described above: Biosynthesis of secondary metabolites - Streptomyces fodineus
KEGG pathway spun01110

## Modules complete in this genome
- Valine/isoleucine biosynthesis, pyruvate => valine / 2-oxobutanoate => isoleucine (M00019)
- Tryptophan biosynthesis, chorismate => tryptophan (M00023)
- C10-C20 isoprenoid biosynthesis, bacteria (M00364)
- C10-C20 isoprenoid biosynthesis, archaea (M00365)
- Histidine biosynthesis, PRPP => histidine (M00026)
- Pantothenate biosynthesis, valine/L-aspartate => pantothenate (M00119)
- Threonine biosynthesis, aspartate => homoserine => threonine (M00018)
- Heme biosynthesis, plants and bacteria, glutamate => heme (M00121)
- C5 isoprenoid biosynthesis, non-mevalonate pathway (M00096)
- Type II polyketide backbone biosynthesis, acyl-CoA + malonyl-CoA => polyketide (M00778)
- Leucine biosynthesis, 2-oxoisovalerate => 2-oxoisocaproate (M00432)
- Siroheme biosynthesis, glutamyl-tRNA => siroheme (M00846)
- dTDP-L-Rha biosynthesis, Glc-1P => dTDP-L-Rha (M00793)
- Deferoxamine biosynthesis, lysine => deferoxamine E/B (M01053)
- Ornithine-ammonia cycle (M00978)
